Aminoacyl-tRNA biosynthesis - Cutibacterium acnes KCOM 1861 (= ChDC B594)
KEGG pathway cacn00970
Organism: Cutibacterium acnes KCOM 1861 (= ChDC B594) (Prokaryotes > Bacteria > Actinomycetota > Cutibacterium)
Projected from a reference pathway through KEGG orthologs, so not all of it need apply to this organism.
Class: Genetic Information Processing > Translation

Reactions:
* L-Tyrosine => L-Tyrosyl-tRNA(Tyr). ATP + L-Tyrosine + tRNA(Tyr) <=> AMP + Diphosphate + L-Tyrosyl-tRNA(Tyr) (R02918, EC 6.1.1.1). Catalysed by tyrosyl-tRNA synthetase: RN83_07475.
* L-Alanine => L-Alanyl-tRNA. ATP + L-Alanine + tRNA(Ala) <=> AMP + Diphosphate + L-Alanyl-tRNA (R03038, EC 6.1.1.7). Catalysed by alanyl-tRNA synthetase: RN83_06260.
* L-Arginine => L-Arginyl-tRNA(Arg). ATP + L-Arginine + tRNA(Arg) <=> AMP + Diphosphate + L-Arginyl-tRNA(Arg) (R03646, EC 6.1.1.19). Catalysed by arginyl-tRNA synthetase: RN83_10875.
* L-Asparaginyl-tRNA(Asn) => L-Aspartyl-tRNA(Asn). L-Asparaginyl-tRNA(Asn) + L-Glutamate + Orthophosphate + ADP <=> L-Aspartyl-tRNA(Asn) + L-Glutamine + ATP + H2O (R04212, EC 6.3.5.6). Catalysed by aspartyl-tRNA(Asn)/glutamyl-tRNA(Gln) amidotransferase subunit A: RN83_05985; aspartyl-tRNA(Asn)/glutamyl-tRNA(Gln) amidotransferase subunit B: RN83_05990; aspartyl-tRNA(Asn)/glutamyl-tRNA(Gln) amidotransferase subunit C: RN83_05980.
* L-Cysteine => L-Cysteinyl-tRNA(Cys). ATP + L-Cysteine + tRNA(Cys) <=> AMP + Diphosphate + L-Cysteinyl-tRNA(Cys) (R03650, EC 6.1.1.16). Catalysed by cysteinyl-tRNA synthetase: RN83_02390.
* L-Glutamine => Glutaminyl-tRNA. ATP + L-Glutamine + tRNA(Gln) <=> AMP + Diphosphate + Glutaminyl-tRNA (R03652, EC 6.1.1.18). Catalysed by glutaminyl-tRNA synthetase: RN83_09640.
* Glutaminyl-tRNA => L-Glutamyl-tRNA(Gln). Glutaminyl-tRNA + L-Glutamate + Orthophosphate + ADP <=> L-Glutamyl-tRNA(Gln) + L-Glutamine + ATP + H2O (R03905, EC 6.3.5.7). Catalysed by aspartyl-tRNA(Asn)/glutamyl-tRNA(Gln) amidotransferase subunit A: RN83_05985; aspartyl-tRNA(Asn)/glutamyl-tRNA(Gln) amidotransferase subunit B: RN83_05990; aspartyl-tRNA(Asn)/glutamyl-tRNA(Gln) amidotransferase subunit C: RN83_05980.
* Glycine => Glycyl-tRNA(Gly). ATP + Glycine + tRNA(Gly) <=> AMP + Diphosphate + Glycyl-tRNA(Gly) (R03654, EC 6.1.1.14). Catalysed by glycyl-tRNA synthetase: RN83_05100.
* L-Histidine => L-Histidyl-tRNA(His). ATP + L-Histidine + tRNA(His) <=> AMP + Diphosphate + L-Histidyl-tRNA(His) (R03655, EC 6.1.1.21). Catalysed by histidyl-tRNA synthetase: RN83_06215.
* L-Isoleucine => L-Isoleucyl-tRNA(Ile). ATP + L-Isoleucine + tRNA(Ile) <=> AMP + Diphosphate + L-Isoleucyl-tRNA(Ile) (R03656, EC 6.1.1.5). Catalysed by isoleucyl-tRNA synthetase: RN83_01550.
* L-Leucine => L-Leucyl-tRNA. ATP + L-Leucine + tRNA(Leu) <=> AMP + Diphosphate + L-Leucyl-tRNA (R03657, EC 6.1.1.4). Catalysed by leucyl-tRNA synthetase: RN83_04835.
* L-Lysine => L-Lysyl-tRNA. ATP + L-Lysine + tRNA(Lys) <=> AMP + Diphosphate + L-Lysyl-tRNA (R03658, EC 6.1.1.6). Catalysed by lysyl-tRNA synthetase, class II: RN83_01345, RN83_08370.
* L-Methionine => L-Methionyl-tRNA. ATP + L-Methionine + tRNA(Met) <=> AMP + Diphosphate + L-Methionyl-tRNA (R03659, EC 6.1.1.10). Catalysed by methionyl-tRNA synthetase: RN83_08965.
* L-Methionyl-tRNA + 10-Formyltetrahydrofolate <=> Tetrahydrofolate + N-Formylmethionyl-tRNA (R03940, EC 2.1.2.9). Catalysed by methionyl-tRNA formyltransferase: RN83_06350.
* L-Phenylalanine => L-Phenylalanyl-tRNA(Phe). ATP + L-Phenylalanine + tRNA(Phe) <=> AMP + Diphosphate + L-Phenylalanyl-tRNA(Phe) (R03660, EC 6.1.1.20). Catalysed by phenylalanyl-tRNA synthetase alpha chain: RN83_07500; phenylalanyl-tRNA synthetase beta chain: RN83_07495.
* L-Proline => L-Prolyl-tRNA(Pro). ATP + L-Proline + tRNA(Pro) <=> AMP + Diphosphate + L-Prolyl-tRNA(Pro) (R03661, EC 6.1.1.15). Catalysed by prolyl-tRNA synthetase: RN83_07960.
* L-Serine => L-Seryl-tRNA(Ser). ATP + L-Serine + tRNA(Ser) <=> AMP + Diphosphate + L-Seryl-tRNA(Ser) (R03662, EC 6.1.1.11). Catalysed by seryl-tRNA synthetase: RN83_11400.
* L-Threonine => L-Threonyl-tRNA(Thr). ATP + L-Threonine + tRNA(Thr) <=> AMP + Diphosphate + L-Threonyl-tRNA(Thr) (R03663, EC 6.1.1.3). Catalysed by threonyl-tRNA synthetase: thrS (RN83_05755).
* L-Tryptophan => L-Tryptophanyl-tRNA(Trp). ATP + L-Tryptophan + tRNA(Trp) <=> AMP + Diphosphate + L-Tryptophanyl-tRNA(Trp) (R03664, EC 6.1.1.2). Catalysed by tryptophanyl-tRNA synthetase: RN83_07005.
* L-Valine => L-Valyl-tRNA(Val). ATP + L-Valine + tRNA(Val) <=> AMP + Diphosphate + L-Valyl-tRNA(Val) (R03665, EC 6.1.1.9). Catalysed by valyl-tRNA synthetase: valS (RN83_08295).
* L-Aspartate => L-Aspartyl-tRNA(Asp). tRNA(Asp) + L-Aspartate + ATP <=> L-Aspartyl-tRNA(Asp) + Diphosphate + AMP (R05577, EC 6.1.1.12). Catalysed by aspartyl-tRNA synthetase: RN83_06245.
* L-Glutamate => L-Glutamyl-tRNA(Glu). tRNA(Glu) + L-Glutamate + ATP <=> L-Glutamyl-tRNA(Glu) + Diphosphate + AMP (R05578, EC 6.1.1.17). Catalysed by glutamyl-tRNA synthetase: RN83_07350, RN83_09635.
* L-Serine => L-Seryl-tRNA(Sec). ATP + L-Serine + tRNA(Sec) <=> AMP + Diphosphate + L-Seryl-tRNA(Sec) (R08218, EC 6.1.1.11). Catalysed by seryl-tRNA synthetase: RN83_11400.

Other genes on the map:
* RN83_01065: tRNA-Ala [K14218]
* RN83_02995: tRNA-Ala [K14218]
* RN83_04735: tRNA-Ala [K14218]
* RN83_02945: tRNA-Arg [K14219]
* RN83_06675: tRNA-Arg [K14219]
* RN83_08490: tRNA-Arg [K14219]
* RN83_11260: tRNA-Arg [K14219]
* RN83_05155: tRNA-Asn [K14220]
* RN83_10120: tRNA-Asp [K14221]
* RN83_05725: tRNA-Cys [K14222]
* RN83_03175: tRNA-Gln [K14223]
* RN83_07265: tRNA-Gln [K14223]
* RN83_07260: tRNA-Glu [K14224]
* RN83_10115: tRNA-Glu [K14224]
* RN83_05730: tRNA-Gly [K14225]
* RN83_08340: tRNA-Gly [K14225]
* RN83_10580: tRNA-Gly [K14225]
* RN83_08505: tRNA-His [K14226]
* RN83_00505: tRNA-Ile [K14227]
* RN83_03260: tRNA-Leu [K14228]
* RN83_04430: tRNA-Leu [K14228]
* RN83_07575: tRNA-Leu [K14228]
* RN83_08625: tRNA-Leu [K14228]
* RN83_10940: tRNA-Leu [K14228]
* RN83_08595: tRNA-Lys [K14229]
* RN83_10105: tRNA-Lys [K14229]
* RN83_05220: tRNA-Met [K14230]
* RN83_06775: tRNA-Met [K14230]
* RN83_09770: tRNA-Met [K14230]
* RN83_10125: tRNA-Phe [K14231]
* RN83_06435: tRNA-Pro [K14232]
* RN83_08360: tRNA-Pro [K14232]
* RN83_10995: tRNA-Pro [K14232]
* RN83_01480: tRNA-Ser [K14233]
* RN83_11205: tRNA-Ser [K14233]
* RN83_11265: tRNA-Ser [K14233]
* RN83_11300: tRNA-Ser [K14233]
* RN83_01730: tRNA-Thr [K14234]
* RN83_02700: tRNA-Thr [K14234]
* RN83_09775: tRNA-Thr [K14234]
* RN83_09740: tRNA-Trp [K14235]
* RN83_09780: tRNA-Tyr [K14236]
* RN83_05720: tRNA-Val [K14237]
* RN83_05735: tRNA-Val [K14237]
* RN83_07200: tRNA-Val [K14237]
